Bifidobacterium_breve (ChildrenGutMicrobialGEMs): Fatty acid biosynthesis
Organism: Bifidobacterium breve
10 reactions.

1. (3R)-3-Hydroxyoctanoyl-[acyl-carrier-protein]:NADP+ oxidoreductase, EC 1.1.1.100
   NADP + (R)-3-Hydroxyoctanoyl-[acyl-carrier protein] ⇌ H+ + NADPH + 3-oxooctanoyl-acp  (cyrosol)

2. (3R)-3-Hydroxytetradecanoyl-[acyl-carrier-protein]:NADP+, EC 1.1.1.100
   NADP + HMA ⇌ H+ + NADPH + 3-oxotetradecanoyl-acp  (cyrosol)

3. (3R)-3-Hydroxyhexanoyl-[acyl-carrier-protein]:NADP+ oxidoreductase, EC 1.1.1.100
   NADP + D-3-Hydroxyhexanoyl-[acp] ⇌ H+ + NADPH + 3-Oxohexanoyl-[acp]  (cyrosol)

4. (3R)-3-Hydroxydodecanoyl-[acyl-carrier-protein]:NADP+ oxidoreductase, EC 1.1.1.100
   NADP + D-3-Hydroxydodecanoyl-[acp] ⇌ H+ + NADPH + 3-oxododecanoyl-acp  (cyrosol)

5. (3R)-3-Hydroxypalmitoyl-[acyl-carrier-protein]:NADP+ oxidoreductase, EC 1.1.1.100
   NADP + R-3-hydroxypalmitoyl-acyl-carrierprotein- ⇌ H+ + NADPH + 3-oxohexadecanoyl-acp  (cyrosol)

6. (3R)-3-Hydroxybutanoyl-[acyl-carrier protein]:NADP+ oxidoreductase, EC 1.1.1.100
   NADP + (R)-3-Hydroxybutanoyl-[acyl-carrier protein] ⇌ H+ + NADPH + Acetoacetyl-ACP  (cyrosol)

7. (3R)-3-Hydroxydecanoyl-[acyl-carrier-protein]:NADP+ oxidoreductase, EC 1.1.1.100
   NADP + (R)-3-Hydroxydecanoyl-[acyl-carrier protein] ⇌ H+ + NADPH + 3-oxodecanoyl-acp  (cyrosol)

8. Palmitate:CoA ligase (AMP-forming), EC 6.2.1.3
   H+ + ATP + CoA + Palmitate → PPi + AMP + Palmitoyl-CoA  (cyrosol)

9. dodecanoyl-[acyl-carrier-protein]:malonyl-[acyl-carrier-protein], EC 2.3.1.179
   H+ + Dodecanoyl-ACP + Malonyl-acyl-carrierprotein- → CO2 + 3-oxotetradecanoyl-acp + ACP  (cyrosol)
   Genes: unknown gene

10. malonyl-ACP:[acyl-carrier-protein] transferase, EC 2.3.1.0
   ACP + Malonyl-CoA → CoA + Malonyl-acyl-carrierprotein-  (cyrosol)
   Genes: unknown gene